Biosynthesis of secondary metabolites - Campylobacter peloridis (part 2 of 2)
KEGG pathway cpel01110
Organism: Campylobacter peloridis (Prokaryotes > Bacteria > Campylobacterota > Campylobacter)
Derived from the reference map by orthology, which does not show that the pathway is active here.

## Further reactions
- trans,trans-Farnesyl diphosphate <=> di-trans,poly-cis-Undecaprenyl diphosphate. trans,trans-Farnesyl diphosphate + 8 Isopentenyl diphosphate <=> di-trans,poly-cis-Undecaprenyl diphosphate + 8 Diphosphate (R06447, EC 2.5.1.31). Catalysed by undecaprenyl diphosphate synthase: uppS (CPEL_1078).
- trans,trans-Farnesyl diphosphate <=> all-trans-Octaprenyl diphosphate. trans,trans-Farnesyl diphosphate + 5 Isopentenyl diphosphate <=> all-trans-Octaprenyl diphosphate + 5 Diphosphate (R09248, EC 2.5.1.90). Catalysed by octaprenyl-diphosphate synthase: ispB (CPEL_0843).
- Acyl-carrier protein + Malonyl-CoA <=> Malonyl-[acyl-carrier protein]. Malonyl-CoA + Acyl-carrier protein <=> CoA + Malonyl-[acyl-carrier protein] (R01626, EC 2.3.1.39). Catalysed by [acyl-carrier-protein] S-malonyltransferase: fabD (CPEL_0206).
- Acetyl-CoA <=> Malonyl-CoA. ATP + Acetyl-CoA + HCO3- <=> ADP + Orthophosphate + Malonyl-CoA (R00742, EC 6.4.1.2). Catalysed by acetyl-CoA carboxylase, biotin carboxylase subunit: accC (CPEL_1404); acetyl-CoA carboxylase carboxyl transferase subunit alpha: accA (CPEL_0299); acetyl-CoA carboxylase carboxyl transferase subunit beta: accD (CPEL_0216); acetyl-CoA carboxylase biotin carboxyl carrier protein: accB (CPEL_1405).
- Malonyl-CoA <=> Dodecanoyl-[acyl-carrier protein]. Malonyl-CoA + Acetyl-CoA <=> Dodecanoyl-[acyl-carrier protein] (R11671). Catalysed by 3-oxoacyl-[acyl-carrier protein] reductase: fabG (CPEL_0281); [acyl-carrier-protein] S-malonyltransferase: fabD.
- L-Aspartate <=> Oxaloacetate. L-Aspartate + 2-Oxoglutarate <=> Oxaloacetate + L-Glutamate (R00355, EC 2.6.1.1). Catalysed by aspartate aminotransferase: aspB.
- Oxaloacetate <=> Phosphoenolpyruvate. ATP + Oxaloacetate <=> ADP + Phosphoenolpyruvate + CO2 (R00341, EC 4.1.1.49). Catalysed by phosphoenolpyruvate carboxykinase (ATP): pckA (CPEL_1311).
- Pyruvate <=> Phosphoenolpyruvate. ATP + Pyruvate <=> ADP + Phosphoenolpyruvate (R00200, EC 2.7.1.40). Catalysed by pyruvate kinase: pykF (CPEL_0581).
- Pyruvate <=> Acetyl-CoA. 2 Reduced ferredoxin + Acetyl-CoA + CO2 + 2 H+ <=> 2 Oxidized ferredoxin + Pyruvate + CoA (R01196, EC 1.2.7.1, 1.2.7.11). Catalysed by 2-oxoglutarate/2-oxoacid ferredoxin oxidoreductase subunit alpha: oorA (CPEL_0883); 2-oxoglutarate/2-oxoacid ferredoxin oxidoreductase subunit beta: oorB (CPEL_0882); pyruvate-ferredoxin/flavodoxin oxidoreductase: por (CPEL_0398).
- 4-Coumarate <=> 4-Hydroxystyrene. 4-Coumarate <=> 4-Hydroxystyrene + CO2 (R02952, EC 4.1.1.102). Catalysed by flavin prenyltransferase: ubiX.
- L-Tyrosine <=> 3-(4-Hydroxyphenyl)pyruvate. L-Tyrosine + 2-Oxoglutarate <=> 3-(4-Hydroxyphenyl)pyruvate + L-Glutamate (R00734, EC 2.6.1.1, 2.6.1.9). Catalysed by aspartate aminotransferase: aspB; histidinol-phosphate aminotransferase: hisC.
- Dimethylallyl diphosphate <=> tRNA containing 6-isopentenyladenosine. Dimethylallyl diphosphate + tRNA adenine <=> Diphosphate + tRNA containing 6-isopentenyladenosine (R01122, EC 2.5.1.75). Catalysed by tRNA dimethylallyltransferase: miaA (CPEL_1533).
- Dimethylallyl diphosphate <=> 1-Hydroxy-2-methyl-2-butenyl 4-diphosphate. Dimethylallyl diphosphate + 2 Oxidized ferredoxin + H2O <=> 1-Hydroxy-2-methyl-2-butenyl 4-diphosphate + 2 Reduced ferredoxin + 2 H+ (R08210, EC 1.17.7.4). Catalysed by 4-hydroxy-3-methylbut-2-en-1-yl diphosphate reductase: ispH.
- Chorismate <=> 3-[(1-Carboxyvinyl)oxy]benzoate. Chorismate <=> 3-[(1-Carboxyvinyl)oxy]benzoate + H2O (R10666, EC 4.2.1.151). Catalysed by chorismate dehydratase: mqnA2 (CPEL_1400).
- 3-[(1-Carboxyvinyl)oxy]benzoate <=> 6-Amino-6-deoxyfutalosine. S-Adenosyl-L-methionine + 3-[(1-Carboxyvinyl)oxy]benzoate + H2O <=> 6-Amino-6-deoxyfutalosine + L-Methionine + HCO3- (R10667, EC 2.5.1.120). Catalysed by aminodeoxyfutalosine synthase: CPEL_0436.
- 6-Amino-6-deoxyfutalosine <=> Dehypoxanthine futalosine. 6-Amino-6-deoxyfutalosine + H2O <=> Dehypoxanthine futalosine + Adenine (R10668, EC 3.2.2.30). Catalysed by adenosylhomocysteine/aminodeoxyfutalosine nucleosidase: pfs (CPEL_0207).
- Dehypoxanthine futalosine <=> Cyclic dehypoxanthine futalosine. Dehypoxanthine futalosine + S-Adenosyl-L-methionine <=> Cyclic dehypoxanthine futalosine + 5'-Deoxyadenosine + L-Methionine (R08588, EC 1.21.98.1). Catalysed by cyclic dehypoxanthinyl futalosine synthase: mqnC (CPEL_0754).
- Cyclic dehypoxanthine futalosine <=> 1,4-Dihydroxy-6-naphthoate. Cyclic dehypoxanthine futalosine <=> 1,4-Dihydroxy-6-naphthoate + Glycerone (R08589, EC 4.1.99.29). Catalysed by 5,8-dihydroxy-2-naphthoate synthase: mqnD (CPEL_0158).
- 6-Amino-6-deoxyfutalosine <=> Futalosine. 6-Amino-6-deoxyfutalosine + H2O <=> Futalosine + Ammonia (R10695, EC 3.5.4.40). Catalysed by aminodeoxyfutalosine deaminase: CPEL_0232.
- 2-Oxoglutarate <=> Succinyl-CoA. 2 Reduced ferredoxin + Succinyl-CoA + CO2 + 2 H+ <=> 2 Oxidized ferredoxin + 2-Oxoglutarate + CoA (R01197, EC 1.2.7.11, 1.2.7.3). Catalysed by 2-oxoglutarate/2-oxoacid ferredoxin oxidoreductase subunit alpha: oorA; 2-oxoglutarate/2-oxoacid ferredoxin oxidoreductase subunit beta: oorB; 2-oxoglutarate ferredoxin oxidoreductase subunit delta: oorD (CPEL_0884); 2-oxoglutarate ferredoxin oxidoreductase subunit gamma: oorC (CPEL_0881).
- Uroporphyrinogen I <=> Coproporphyrinogen I. Uroporphyrinogen I <=> Coproporphyrinogen I + 4 CO2 (R04972, EC 4.1.1.37). Catalysed by uroporphyrinogen decarboxylase: hemE.
- Heme <=> Biliverdin-IX-delta. Heme + 3 Reduced acceptor + 3 Oxygen <=> Biliverdin-IX-delta + CO + Fe2+ + 3 Acceptor + 3 H2O (R11816, EC 1.14.99.58). Catalysed by heme oxygenase (biliverdin-IX-beta and delta-forming): CPEL_0464.
- 3-Phospho-D-glycerate <=> 3-Phospho-D-glyceroyl phosphate. ATP + 3-Phospho-D-glycerate <=> ADP + 3-Phospho-D-glyceroyl phosphate (R01512, EC 2.7.2.3). Catalysed by phosphoglycerate kinase: pgk (CPEL_0426).
- 3-Phospho-D-glycerate <=> 3-Phosphonooxypyruvate. 3-Phospho-D-glycerate + NAD+ <=> 3-Phosphonooxypyruvate + NADH + H+ (R01513, EC 1.1.1.95). Catalysed by D-3-phosphoglycerate dehydrogenase / 2-oxoglutarate reductase: serA (CPEL_1303).
- L-Serine <=> Pyruvate. L-Serine <=> Pyruvate + Ammonia (R00220, EC 4.3.1.17, 4.3.1.19). Catalysed by L-serine dehydratase: sdaA (CPEL_0087); threonine dehydratase: ilvA (CPEL_1066).
- L-Serine <=> O-Phospho-L-serine. O-Phospho-L-serine + H2O <=> L-Serine + Orthophosphate (R00582, EC 3.1.3.3). Catalysed by phosphoserine phosphatase: serB (CPEL_1470).
- O-Phospho-L-serine <=> 3-Phosphonooxypyruvate. O-Phospho-L-serine + 2-Oxoglutarate <=> 3-Phosphonooxypyruvate + L-Glutamate (R04173, EC 2.6.1.52). Catalysed by phosphoserine aminotransferase: serC (CPEL_1453).
- L-Cystathionine <=> L-Homocysteine. L-Cystathionine + H2O <=> L-Homocysteine + Ammonia + Pyruvate (R01286, EC 4.4.1.13). Catalysed by cysteine-S-conjugate beta-lyase: metC (CPEL_0292).
- 2-Oxo-5-methylthiopentanoic acid <=> Homomethionine. 2-Oxo-5-methylthiopentanoic acid + L-Amino acid <=> Homomethionine + 2-Oxo acid (R08622, EC 2.6.1.-). Catalysed by branched-chain amino acid aminotransferase: ilvE.
- 2-Phospho-D-glycerate <=> Phosphoenolpyruvate. 2-Phospho-D-glycerate <=> Phosphoenolpyruvate + H2O (R00658, EC 4.2.1.11). Catalysed by enolase 1/2/3: eno (CPEL_0156).
- 2-Phospho-D-glycerate <=> 3-Phospho-D-glycerate (R01518, EC 5.4.2.11, 5.4.2.12). Catalysed by 2,3-bisphosphoglycerate-dependent phosphoglycerate mutase: CPEL_0934; 2,3-bisphosphoglycerate-independent phosphoglycerate mutase: pgm (CPEL_0280).
- Ammonia <=> L-Glutamine. L-Glutamine + H2O <=> L-Glutamate + Ammonia (R00256, EC 3.5.1.2, 6.3.5.5). Catalysed by carbamoyl-phosphate synthase large subunit: carB; carbamoyl-phosphate synthase small subunit: carA; phosphoribosylformylglycinamidine synthase subunit PurQ / glutaminase: purQ (CPEL_0776).
- L-Proline <=> (S)-1-Pyrroline-5-carboxylate. L-Proline + NAD+ <=> (S)-1-Pyrroline-5-carboxylate + NADH + H+ (R01248, EC 1.5.1.2). Catalysed by pyrroline-5-carboxylate reductase: proC (CPEL_1060).
- L-Proline <=> (S)-1-Pyrroline-5-carboxylate. L-Proline + NADP+ <=> (S)-1-Pyrroline-5-carboxylate + NADPH + H+ (R01251, EC 1.5.1.2). Catalysed by pyrroline-5-carboxylate reductase: proC.
- L-Proline <=> (S)-1-Pyrroline-5-carboxylate. L-Proline + Quinone <=> (S)-1-Pyrroline-5-carboxylate + Hydroquinone (R01253, EC 1.5.5.2). Catalysed by RHH-type transcriptional regulator, proline utilization regulon repressor / proline dehydrogenase / delta 1-pyrroline-5-carboxylate dehydrogenase: putA (CPEL_0368).
- CDP-diacylglycerol <=> Phosphatidylserine. CDP-diacylglycerol + L-Serine <=> CMP + Phosphatidylserine (R01800, EC 2.7.8.8). Catalysed by CDP-diacylglycerol---serine O-phosphatidyltransferase: pssA (CPEL_1369).
- Phosphatidylserine <=> Phosphatidylethanolamine. Phosphatidylserine <=> Phosphatidylethanolamine + CO2 (R02055, EC 4.1.1.65). Catalysed by phosphatidylserine decarboxylase: psd (CPEL_0528), CPEL_1368.
- Phosphatidate <=> CDP-diacylglycerol. CTP + Phosphatidate <=> Diphosphate + CDP-diacylglycerol (R01799, EC 2.7.7.41). Catalysed by phosphatidate cytidylyltransferase: cdsA (CPEL_1635).
- Phosphatidate <=> 1-Acyl-sn-glycerol 3-phosphate. Phosphatidate + CoA <=> 1-Acyl-sn-glycerol 3-phosphate + Acyl-CoA (R02241, EC 2.3.1.51). Catalysed by 1-acyl-sn-glycerol-3-phosphate acyltransferase: plsC (CPEL_0774).
- 1,2-Diacyl-sn-glycerol <=> Phosphatidate. ATP + 1,2-Diacyl-sn-glycerol <=> ADP + Phosphatidate (R02240, EC 2.7.1.107). Catalysed by diacylglycerol kinase (ATP): dgkA (CPEL_0046).
- Phosphatidylcholine <=> (9Z,12Z,15Z)-Octadecatrienoic acid. Phosphatidylcholine + H2O <=> 1-Acyl-sn-glycero-3-phosphocholine + (9Z,12Z,15Z)-Octadecatrienoic acid (R07859, EC 3.1.1.4). Catalysed by phospholipase A1/A2: pldA (CPEL_1639).
- Phosphatidylcholine <=> (9Z,12Z,15Z)-Octadecatrienoic acid. Phosphatidylcholine + H2O <=> 2-Acyl-sn-glycero-3-phosphocholine + (9Z,12Z,15Z)-Octadecatrienoic acid (R07860, EC 3.1.1.32). Catalysed by phospholipase A1/A2: pldA.
- Phosphatidylethanolamine <=> Phosphatidyl-N-methylethanolamine. S-Adenosyl-L-methionine + Phosphatidylethanolamine <=> S-Adenosyl-L-homocysteine + Phosphatidyl-N-methylethanolamine (R02056, EC 2.1.1.17). Catalysed by phosphatidylethanolamine/phosphatidyl-N-methylethanolamine N-methyltransferase: CPEL_0604.
- Phosphatidyl-N-methylethanolamine <=> Phosphatidyl-N-dimethylethanolamine. S-Adenosyl-L-methionine + Phosphatidyl-N-methylethanolamine <=> S-Adenosyl-L-homocysteine + Phosphatidyl-N-dimethylethanolamine (R03424, EC 2.1.1.71). Catalysed by phosphatidylethanolamine/phosphatidyl-N-methylethanolamine N-methyltransferase: CPEL_0604.
- Phosphatidyl-N-dimethylethanolamine <=> Phosphatidylcholine. S-Adenosyl-L-methionine + Phosphatidyl-N-dimethylethanolamine <=> S-Adenosyl-L-homocysteine + Phosphatidylcholine (R01320, EC 2.1.1.71). Catalysed by phosphatidylethanolamine/phosphatidyl-N-methylethanolamine N-methyltransferase: CPEL_0604.
- ADP <=> ATP. ATP + NDP <=> ADP + Nucleoside triphosphate (R00331, EC 2.7.4.6). Catalysed by nucleoside-diphosphate kinase: ndk (CPEL_1436).
- sn-Glycerol 3-phosphate <=> Glycerone phosphate. sn-Glycerol 3-phosphate + NAD+ <=> Glycerone phosphate + NADH + H+ (R00842, EC 1.1.1.94). Catalysed by glycerol-3-phosphate dehydrogenase (NAD(P)+): gpsA (CPEL_1321).
- sn-Glycerol 3-phosphate <=> Glycerone phosphate. sn-Glycerol 3-phosphate + NADP+ <=> Glycerone phosphate + NADPH + H+ (R00844, EC 1.1.1.94). Catalysed by glycerol-3-phosphate dehydrogenase (NAD(P)+): gpsA.
- sn-Glycerol 3-phosphate <=> 1-Acyl-sn-glycerol 3-phosphate. Acyl phosphate + sn-Glycerol 3-phosphate <=> 1-Acyl-sn-glycerol 3-phosphate + Orthophosphate (R12241, EC 2.3.1.275). Catalysed by acyl phosphate:glycerol-3-phosphate acyltransferase: plsY (CPEL_0182).
- D-Ribulose 5-phosphate <=> D-Xylulose 5-phosphate (R01529, EC 5.1.3.1). Catalysed by ribulose-phosphate 3-epimerase: rpe (CPEL_1132).
- 2-Polyprenyl-6-methoxy-1,4-benzoquinone <=> 2-Polyprenyl-3-methyl-6-methoxy-1,4-benzoquinone. 2-Polyprenyl-6-methoxy-1,4-benzoquinone + S-Adenosyl-L-methionine <=> 2-Polyprenyl-3-methyl-6-methoxy-1,4-benzoquinone + S-Adenosyl-L-homocysteine (R08774). Catalysed by demethylmenaquinone methyltransferase / 2-methoxy-6-polyprenyl-1,4-benzoquinol methylase: ubiE.
- D-Fructose 1,6-bisphosphate <=> Glycerone phosphate + D-Glyceraldehyde 3-phosphate (R01068, EC 4.1.2.13). Catalysed by fructose-bisphosphate aldolase, class II: fbaA (CPEL_1013).
- D-Glyceraldehyde 3-phosphate <=> Glycerone phosphate (R01015, EC 5.3.1.1). Catalysed by triosephosphate isomerase (TIM): tpiA (CPEL_0425).
- D-Glyceraldehyde 3-phosphate <=> 3-Phospho-D-glyceroyl phosphate. D-Glyceraldehyde 3-phosphate + Orthophosphate + NAD+ <=> 3-Phospho-D-glyceroyl phosphate + NADH + H+ (R01061, EC 1.2.1.12). Catalysed by glyceraldehyde 3-phosphate dehydrogenase (phosphorylating): gapA (CPEL_0427).
- D-Glyceraldehyde 3-phosphate + D-Fructose 6-phosphate <=> D-Erythrose 4-phosphate + D-Xylulose 5-phosphate. D-Fructose 6-phosphate + D-Glyceraldehyde 3-phosphate <=> D-Erythrose 4-phosphate + D-Xylulose 5-phosphate (R01067, EC 2.2.1.1). Catalysed by transketolase: tkt (CPEL_0117).
- D-Glyceraldehyde 3-phosphate + Sedoheptulose 7-phosphate <=> D-Xylulose 5-phosphate + D-Ribose 5-phosphate. Sedoheptulose 7-phosphate + D-Glyceraldehyde 3-phosphate <=> D-Ribose 5-phosphate + D-Xylulose 5-phosphate (R01641, EC 2.2.1.1). Catalysed by transketolase: tkt.
- D-Ribose 5-phosphate <=> 5-Phospho-alpha-D-ribose 1-diphosphate. ATP + D-Ribose 5-phosphate <=> AMP + 5-Phospho-alpha-D-ribose 1-diphosphate (R01049, EC 2.7.6.1). Catalysed by ribose-phosphate pyrophosphokinase: prs (CPEL_1376).
- D-Ribose 5-phosphate <=> D-Ribulose 5-phosphate (R01056, EC 5.3.1.6). Catalysed by ribose 5-phosphate isomerase B: rpiB (CPEL_0750).
- D-Glyceraldehyde 3-phosphate + Sedoheptulose 7-phosphate <=> D-Erythrose 4-phosphate + D-Fructose 6-phosphate. Sedoheptulose 7-phosphate + D-Glyceraldehyde 3-phosphate <=> D-Erythrose 4-phosphate + D-Fructose 6-phosphate (R08575, EC 2.2.1.2). Catalysed by transaldolase: tal (CPEL_1469).
- D-Fructose 6-phosphate <=> D-Fructose 1,6-bisphosphate. D-Fructose 1,6-bisphosphate + H2O <=> D-Fructose 6-phosphate + Orthophosphate (R00762, EC 3.1.3.11). Catalysed by fructose-1,6-bisphosphatase I: fbp (CPEL_0791).
- Indole <=> L-Tryptophan. L-Serine + Indole <=> L-Tryptophan + H2O (R00674, EC 4.2.1.20). Catalysed by tryptophan synthase beta chain: trpB.
- L-Arginine <=> Agmatine. L-Arginine <=> Agmatine + CO2 (R00566, EC 4.1.1.19). Catalysed by arginine decarboxylase: speA (CPEL_0818).
- Agmatine <=> N-Carbamoylputrescine. Agmatine + H2O <=> N-Carbamoylputrescine + Ammonia (R01416, EC 3.5.3.12). Catalysed by agmatine deiminase: CPEL_0390, aguA (CPEL_0997).
- Agmatine <=> N1-[(S)-3-amino-3-carboxypropyl]agmatine. N1-[(S)-3-amino-3-carboxypropyl]agmatine + NADP+ + H2O <=> Agmatine + L-Aspartate 4-semialdehyde + NADPH + H+ (R13291, EC 1.5.1.55). Catalysed by carboxyaminopropylagmatine dehydrogenase: CPEL_0468.
- N1-[(S)-3-amino-3-carboxypropyl]agmatine <=> N1-(3-Aminopropyl)agmatine. N1-[(S)-3-amino-3-carboxypropyl]agmatine <=> N1-(3-Aminopropyl)agmatine + CO2 (R13284, EC 4.1.1.127). Catalysed by carboxyaminopropylagmatine decarboxylase: nspC (CPEL_0359).
- Prephenate <=> 3-(4-Hydroxyphenyl)pyruvate. Prephenate + NAD+ <=> 3-(4-Hydroxyphenyl)pyruvate + CO2 + NADH + H+ (R01728, EC 1.3.1.12). Catalysed by prephenate dehydrogenase: tyrA (CPEL_0218).
- (S)-Malate <=> Oxaloacetate. (S)-Malate + Quinone <=> Oxaloacetate + Hydroquinone (R00361, EC 1.1.5.4). Catalysed by malate dehydrogenase (quinone): mqo (CPEL_0582).
- (S)-Malate <=> Fumarate. (S)-Malate <=> Fumarate + H2O (R01082, EC 4.2.1.2). Catalysed by fumarate hydratase, class II: fumC (CPEL_0433).
- D-Glucose 1-phosphate <=> alpha-D-Glucose 6-phosphate (R00959, EC 5.4.2.2). Catalysed by phosphomannomutase / phosphoglucomutase: CPEL_0262.
- alpha-D-Glucose 6-phosphate <=> beta-D-Glucose 6-phosphate (R02739, EC 5.3.1.9). Catalysed by glucose-6-phosphate isomerase: pgi (CPEL_0255).
- alpha-D-Glucose 6-phosphate <=> beta-D-Fructose 6-phosphate (R02740, EC 5.3.1.9). Catalysed by glucose-6-phosphate isomerase: pgi.
- alpha-D-Glucose 6-phosphate <=> D-Fructose 6-phosphate (R13199, EC 5.3.1.9). Catalysed by glucose-6-phosphate isomerase: pgi.
- D-Glucose 1-phosphate <=> D-Glucose 6-phosphate (R08639, EC 5.4.2.2). Catalysed by phosphomannomutase / phosphoglucomutase: CPEL_0262.
- D-Glucose 6-phosphate <=> D-Fructose 6-phosphate (R00771, EC 5.3.1.9). Catalysed by glucose-6-phosphate isomerase: pgi.
- Succinate <=> Fumarate. Quinone + Succinate <=> Hydroquinone + Fumarate (R02164, EC 1.3.5.1). Catalysed by succinate dehydrogenase flavoprotein subunit: frdA (CPEL_0340); succinate dehydrogenase iron-sulfur subunit: frdB (CPEL_0341); succinate dehydrogenase subunit C: frdC (CPEL_0339).
- L-Threonine <=> 2-Oxobutanoate. L-Threonine <=> 2-Oxobutanoate + Ammonia (R00996, EC 4.3.1.19). Catalysed by threonine dehydratase: ilvA.
- Fe-coproporphyrin III <=> Coproporphyrin III. Fe-coproporphyrin III + 2 H+ <=> Coproporphyrin III + Fe2+ (R11329, EC 4.99.1.9). Catalysed by protoporphyrin/coproporphyrin ferrochelatase: hemH.
- Aminofructose 6-phosphate <=> Iminoerythrose 4-phosphate. Aminofructose 6-phosphate + D-Ribose 5-phosphate <=> Iminoerythrose 4-phosphate + Sedoheptulose 7-phosphate (R06590, EC 2.2.1.1). Catalysed by transketolase: tkt.
- AMP <=> ADP. ATP + AMP <=> 2 ADP (R00127, EC 2.7.4.3). Catalysed by adenylate kinase: adk (CPEL_0715).
- IMP <=> 1-(5'-Phosphoribosyl)-5-formamido-4-imidazolecarboxamide. IMP + H2O <=> 1-(5'-Phosphoribosyl)-5-formamido-4-imidazolecarboxamide (R01127, EC 3.5.4.10). Catalysed by phosphoribosylaminoimidazolecarboxamide formyltransferase / IMP cyclohydrolase: purH (CPEL_0499).
- IMP <=> Xanthosine 5'-phosphate. IMP + NAD+ + H2O <=> Xanthosine 5'-phosphate + NADH + H+ (R01130, EC 1.1.1.205). Catalysed by IMP dehydrogenase: guaB (CPEL_1269).
- Xanthosine 5'-phosphate <=> Xanthine. Xanthosine 5'-phosphate + Diphosphate <=> Xanthine + 5-Phospho-alpha-D-ribose 1-diphosphate (R02142, EC 2.4.2.22). Catalysed by xanthine phosphoribosyltransferase: CPEL_0438.
- Xanthosine 5'-phosphate <=> Xanthosine. Xanthosine 5'-phosphate + H2O <=> Xanthosine + Orthophosphate (R02719, EC 3.1.3.5). Catalysed by 5'/3'-nucleotidase: surE (CPEL_1485).
- L-Asparagine <=> L-Aspartate. L-Asparagine + H2O <=> L-Aspartate + Ammonia (R00485, EC 3.5.1.1). Catalysed by L-asparaginase: ansB (CPEL_0081); L-asparaginase / beta-aspartyl-peptidase: CPEL_1496.
- Sulfate <=> Adenylyl sulfate. ATP + Sulfate <=> Diphosphate + Adenylyl sulfate (R00529, EC 2.7.7.4). Catalysed by sulfate adenylyltransferase subunit 1: cysN (CPEL_0319); sulfate adenylyltransferase subunit 2: cysD (CPEL_0318); sulfate adenylyltransferase: sat (CPEL_0249).
- Ethanol <=> Acetaldehyde. Ethanol + NADP+ <=> Acetaldehyde + NADPH + H+ (R00746, EC 1.1.1.2). Catalysed by alcohol dehydrogenase (NADP+): CPEL_0346.
- 5-Phosphoribosylamine <=> 5-Phospho-alpha-D-ribose 1-diphosphate. 5-Phosphoribosylamine + Diphosphate + L-Glutamate <=> L-Glutamine + 5-Phospho-alpha-D-ribose 1-diphosphate + H2O (R01072, EC 2.4.2.14). Catalysed by amidophosphoribosyltransferase: purF (CPEL_1511).
- L-Leucine <=> 4-Methyl-2-oxopentanoate. L-Leucine + 2-Oxoglutarate <=> 4-Methyl-2-oxopentanoate + L-Glutamate (R01090, EC 2.6.1.42). Catalysed by branched-chain amino acid aminotransferase: ilvE.
- Apo-[acyl-carrier protein] <=> Acyl-carrier protein. CoA + Apo-[acyl-carrier protein] <=> Adenosine 3',5'-bisphosphate + Acyl-carrier protein (R01625, EC 2.7.8.7). Catalysed by holo-[acyl-carrier protein] synthase: acpS (CPEL_0282).
- 5-Phosphoribosylamine <=> 5'-Phosphoribosylglycinamide. ATP + 5-Phosphoribosylamine + Glycine <=> ADP + Orthophosphate + 5'-Phosphoribosylglycinamide (R04144, EC 6.3.4.13). Catalysed by phosphoribosylamine---glycine ligase: purD (CPEL_0606).
- 5'-Phosphoribosylglycinamide <=> 5'-Phosphoribosyl-N-formylglycinamide. 10-Formyltetrahydrofolate + 5'-Phosphoribosylglycinamide <=> Tetrahydrofolate + 5'-Phosphoribosyl-N-formylglycinamide (R04325, EC 2.1.2.2). Catalysed by phosphoribosylglycinamide formyltransferase 1: purN (CPEL_1571).
- 5'-Phosphoribosyl-N-formylglycinamide <=> 2-(Formamido)-N1-(5'-phosphoribosyl)acetamidine. ATP + 5'-Phosphoribosyl-N-formylglycinamide + L-Glutamine + H2O <=> ADP + Orthophosphate + 2-(Formamido)-N1-(5'-phosphoribosyl)acetamidine + L-Glutamate (R04463, EC 6.3.5.3). Catalysed by phosphoribosylformylglycinamidine synthase subunit PurS: purS (CPEL_0777); phosphoribosylformylglycinamidine synthase subunit PurQ / glutaminase: purQ; phosphoribosylformylglycinamidine synthase subunit PurL: purL (CPEL_0501).
- 2-(Formamido)-N1-(5'-phosphoribosyl)acetamidine <=> Aminoimidazole ribotide. ATP + 2-(Formamido)-N1-(5'-phosphoribosyl)acetamidine <=> ADP + Orthophosphate + Aminoimidazole ribotide (R04208, EC 6.3.3.1). Catalysed by phosphoribosylformylglycinamidine cyclo-ligase: purM (CPEL_0053).
- 5-Carboxyamino-1-(5-phospho-D-ribosyl)imidazole <=> 1-(5-Phospho-D-ribosyl)-5-amino-4-imidazolecarboxylate (R07405, EC 5.4.99.18). Catalysed by 5-(carboxyamino)imidazole ribonucleotide mutase: purE (CPEL_1107).
- 1-(5-Phospho-D-ribosyl)-5-amino-4-imidazolecarboxylate <=> 1-(5'-Phosphoribosyl)-5-amino-4-(N-succinocarboxamide)-imidazole. ATP + 1-(5-Phospho-D-ribosyl)-5-amino-4-imidazolecarboxylate + L-Aspartate <=> ADP + Orthophosphate + 1-(5'-Phosphoribosyl)-5-amino-4-(N-succinocarboxamide)-imidazole (R04591, EC 6.3.2.6). Catalysed by phosphoribosylaminoimidazole-succinocarboxamide synthase: purC (CPEL_0778).
- 1-(5'-Phosphoribosyl)-5-amino-4-(N-succinocarboxamide)-imidazole <=> 1-(5'-Phosphoribosyl)-5-amino-4-imidazolecarboxamide. 1-(5'-Phosphoribosyl)-5-amino-4-(N-succinocarboxamide)-imidazole <=> Fumarate + 1-(5'-Phosphoribosyl)-5-amino-4-imidazolecarboxamide (R04559, EC 4.3.2.2). Catalysed by adenylosuccinate lyase: purB (CPEL_0023).
- 1-(5'-Phosphoribosyl)-5-amino-4-imidazolecarboxamide <=> 1-(5'-Phosphoribosyl)-5-formamido-4-imidazolecarboxamide. 10-Formyltetrahydrofolate + 1-(5'-Phosphoribosyl)-5-amino-4-imidazolecarboxamide <=> Tetrahydrofolate + 1-(5'-Phosphoribosyl)-5-formamido-4-imidazolecarboxamide (R04560, EC 2.1.2.3). Catalysed by phosphoribosylaminoimidazolecarboxamide formyltransferase / IMP cyclohydrolase: purH.
- 2-Octaprenyl-6-methoxy-1,4-benzoquinone <=> 2-Octaprenyl-3-methyl-6-methoxy-1,4-benzoquinone. 2-Octaprenyl-6-methoxy-1,4-benzoquinone + S-Adenosyl-L-methionine <=> 2-Octaprenyl-3-methyl-6-methoxy-1,4-benzoquinone + S-Adenosyl-L-homocysteine (R04990). Catalysed by demethylmenaquinone methyltransferase / 2-methoxy-6-polyprenyl-1,4-benzoquinol methylase: ubiE.
- UDP-glucose <=> D-Glucose 1-phosphate. UTP + D-Glucose 1-phosphate <=> Diphosphate + UDP-glucose (R00289, EC 2.7.7.9). Catalysed by UTP--glucose-1-phosphate uridylyltransferase: galU (CPEL_0256).

## Other genes on the map
- plsX (CPEL_1439): fatty acid / phospholipid synthesis protein [K03621; EC 2.3.1.274]
- aguB (CPEL_0995): N-carbamoylputrescine amidohydrolase (class 11 nitrilase) [K12251; EC 3.5.1.53]

## Modules complete in this genome
- Valine/isoleucine biosynthesis, pyruvate => valine / 2-oxobutanoate => isoleucine (M00019)
- Cysteine biosynthesis, serine => cysteine (M00021)
- Shikimate pathway, phosphoenolpyruvate + erythrose-4P => chorismate (M00022)
- Histidine biosynthesis, PRPP => histidine (M00026)
- Threonine biosynthesis, aspartate => homoserine => threonine (M00018)
- Heme biosynthesis, plants and bacteria, glutamate => heme (M00121)

## Related pathways
- Glycolysis / Gluconeogenesis; Citrate cycle (TCA cycle); Pentose phosphate pathway; Mycolic acid biosynthesis; Ubiquinone and other terpenoid-quinone biosynthesis; Arginine biosynthesis; Purine metabolism; Alanine, aspartate and glutamate metabolism; Glycine, serine and threonine metabolism; Monobactam biosynthesis; Cysteine and methionine metabolism; Valine, leucine and isoleucine degradation; Valine, leucine and isoleucine biosynthesis; Lysine biosynthesis; Histidine metabolism; Tryptophan metabolism; Phenylalanine, tyrosine and tryptophan biosynthesis; Novobiocin biosynthesis; Cyanoamino acid metabolism; Starch and sucrose metabolism; Glycerophospholipid metabolism; alpha-Linolenic acid metabolism; Glyoxylate and dicarboxylate metabolism; Butanoate metabolism; Riboflavin metabolism; Pantothenate and CoA biosynthesis; Porphyrin metabolism; Terpenoid backbone biosynthesis; Biosynthesis of various plant secondary metabolites
